One subsystem of 157688.7 (emmamglass/ProbioticsAndWomensHealth), a genome-scale metabolic model of Leptotrichia hofstadii: 12 reactions and 16 genes.
The model file names no subsystems; reactions are grouped by the subsystem or pathway that their identifiers have in BiGG, VMH, KEGG or MetaCyc, so a group may be only a fragment of its pathway.
The model names genes by KEGG entries, such as lhf:JCM16775_1884. These are probably homologs, not this organism's own genes.

- tetrahydrodipicolinate + NAD <=> Dihydrodipicolinate + NADH + H+ in the cytosol. (S)-2,3,4,5-tetrahydropyridine-2,6-dicarboxylate:NAD(P)+ oxidoreductase (EC 1.3.1.26), encoded by lhf:JCM16775_1884.
- NADP + tetrahydrodipicolinate <=> NADPH + H+ + Dihydrodipicolinate in the cytosol. (S)-2,3,4,5-tetrahydropyridine-2,6-dicarboxylate:NAD(P)+ oxidoreductase (EC 1.3.1.26), encoded by lhf:JCM16775_1884.
- Saccharopine + H2O + NAD <=> NADH + 2-Oxoglutarate + L-Lysine + H+ in the cytosol. N6-(L-1,3-Dicarboxypropyl)-L-Lysine:Nad+ Oxidoreductase (L-Lysine-Forming) (EC 1.5.1.7), encoded by lhf:JCM16775_1578.
- N-Succinyl-L-2,6-diaminopimelate + 2-Oxoglutarate <=> N-Succinyl-L-2-amino-6-oxopimelate + L-Glutamate in the cytosol. N-Succinyl-L-2,6-Diaminoheptanedioate:2-Oxoglutarate Amino-Transferase (EC 2.6.1.17), encoded by lhf:JCM16775_1898.
- N-acetyl-LL-2,6-diaminopimelate + 2-Oxoglutarate <=> L-Glutamate + L-2-Acetamido-6-oxopimelate in the cytosol. Acetyl-L,L-diaminopimelate aminotransferase (EC 2.6.1.-), encoded by lhf:JCM16775_1794.
- H2O + Acetyl-CoA + tetrahydrodipicolinate <=> L-2-Acetamido-6-oxopimelate + CoA in the cytosol. Acetyl-CoA:L-2,3,4,5-tetrahydrodipicolinate N2-acetyltransferase (EC 2.3.1.89), encoded by lhf:JCM16775_2050 or clj:CLJU_c34610.
- C-terminal L-glutamo group(2-) + L-2-Aminoadipate + ATP <=> C-terminal-L-glutamyl-gamma-L-alpha-aminoadipate(3-) + ADP + Phosphate + H+ in the cytosol. LysW:L-2-aminoadipate ligase (ADP-forming) (EC 6.3.2.-, 6.3.2.43), encoded by tne:Tneu_0259.
- N-acetyl-LL-2,6-diaminopimelate + H2O <=> LL-2,6-Diaminopimelate + Acetate in the cytosol. N6-Acetyl-LL-2,6-diaminoheptanedioate amidohydrolase (EC 3.5.1.47), no gene assigned.
- LL-2,6-Diaminopimelate <=> meso-2,6-Diaminopimelate in the cytosol. DAPE (EC 5.1.1.7), encoded by lhf:JCM16775_1121.
- meso-2,6-Diaminopimelate + H+ => CO2 + L-Lysine in the cytosol. DAP-decarboxylase (EC 4.1.1.20), encoded by lhf:JCM16775_1117.
- UDP-N-acetylmuramoyl-L-alanyl-D-glutamate + ATP + meso-2,6-Diaminopimelate => UDP-N-acetylmuramoyl-L-alanyl-D-gamma-glutamyl-meso-2-6-diaminopimelate + ADP + Phosphate + H+ in the cytosol. Udp-N-Acetylmuramoyl-L-Alanyl-D-Glutamate:(L)-Meso-2,6-Diaminoheptanedioate Gamma-Ligase (Adp-Forming) (EC 6.3.2.13), encoded by lhf:JCM16775_0172 or smur:BWP33_05770.
- Ala-Ala + ATP + UDP-N-acetylmuramoyl-L-alanyl-D-gamma-glutamyl-meso-2-6-diaminopimelate <=> UDP-N-acetylmuramoyl-L-alanyl-D-glutamyl-6-carboxy-L-lysyl-D-alanyl- D-alanine + ADP + Phosphate + H+ in the cytosol. UDP-N-acetylmuramoyl-L-alanyl-D-glutamyl-meso-2,6-diaminopimeloyl-D-alanyl-D-alanine synthetase (EC 6.3.2.10, 6.3.2.15), encoded by dsf:UWK_01734 or halk:CUU95_12670 or lhf:JCM16775_2362 or thu:AC731_011185 or hmo:HM1_1592.

Subsystem: Lysine biosynthesis